Pathway: Biosynthesis of amino acids - Bartonella vinsonii subsp. berkhoffii
KEGG pathway bvn01230
Organism: Bartonella vinsonii subsp. berkhoffii (Prokaryotes > Bacteria > Alphaproteobacteria > Bartonella)
The steps and any description are KEGG's general ones. This genome's genes are matched to them by orthology.
Class: Pathway map

This map presents a modular architecture of the biosynthesis pathways of twenty amino acids, which may be viewed as consisting of the core part and its extensions. The core part is the KEGG module for conversion of three-carbon compounds from glyceraldehyde-3P to pyruvate, together with the pathways around serine and glycine. This KEGG module is the most conserved one in the KEGG MODULE database and is found in almost all the completely sequenced genomes. The extensions are the pathways containing the reaction modules RM001, RM033, RM032, and RM002 for biosynthesis of branched-chain amino acids (left) and basic amino acids (bottom), and the pathways for biosynthesis of histidine and aromatic amino acids (top right). It is interesting to note that the so-called essential amino acids that cannot be synthesized in human and other organisms generally appear in these extensions. Furthermore, the bottom extension of basic amino acids appears to be most divergent containing multiple pathways for lysine biosynthesis and multiple gene sets for arginine biosynthesis.

## Lysine biosynthesis, succinyl-DAP pathway, aspartate => lysine (module M00016, complete in this genome)
1. L-Aspartate => 4-Phospho-L-aspartate. ATP + L-Aspartate <=> ADP + 4-Phospho-L-aspartate (R00480, EC 2.7.2.4). Catalysed by aspartate kinase: lysC (BVwin_03020).
2. 4-Phospho-L-aspartate => L-Aspartate 4-semialdehyde. L-Aspartate 4-semialdehyde + Orthophosphate + NADP+ <=> 4-Phospho-L-aspartate + NADPH + H+ (R02291, EC 1.2.1.11). Catalysed by aspartate-semialdehyde dehydrogenase: asd (BVwin_11730).
3. L-Aspartate 4-semialdehyde => (2S,4S)-4-Hydroxy-2,3,4,5-tetrahydrodipicolinate. L-Aspartate 4-semialdehyde + Pyruvate <=> (2S,4S)-4-Hydroxy-2,3,4,5-tetrahydrodipicolinate + H2O (R10147, EC 4.3.3.7). Catalysed by 4-hydroxy-tetrahydrodipicolinate synthase: dapA (BVwin_04380).
4. (2S,4S)-4-Hydroxy-2,3,4,5-tetrahydrodipicolinate => 2,3,4,5-Tetrahydrodipicolinate. 2,3,4,5-Tetrahydrodipicolinate + NAD+ + H2O <=> (2S,4S)-4-Hydroxy-2,3,4,5-tetrahydrodipicolinate + NADH + H+ (R04198, EC 1.17.1.8). Catalysed by 4-hydroxy-tetrahydrodipicolinate reductase: dapB (BVwin_10690). Alternatively: 2,3,4,5-Tetrahydrodipicolinate + NADP+ + H2O <=> (2S,4S)-4-Hydroxy-2,3,4,5-tetrahydrodipicolinate + NADPH + H+ (R04199, EC 1.17.1.8). Catalysed by 4-hydroxy-tetrahydrodipicolinate reductase: dapB.
5. 2,3,4,5-Tetrahydrodipicolinate => N-Succinyl-2-L-amino-6-oxoheptanedioate. Succinyl-CoA + 2,3,4,5-Tetrahydrodipicolinate + H2O <=> CoA + N-Succinyl-2-L-amino-6-oxoheptanedioate (R04365, EC 2.3.1.117). Catalysed by 2,3,4,5-tetrahydropyridine-2,6-dicarboxylate N-succinyltransferase: dapD (BVwin_00640).
6. N-Succinyl-2-L-amino-6-oxoheptanedioate => N-Succinyl-LL-2,6-diaminoheptanedioate. N-Succinyl-LL-2,6-diaminoheptanedioate + 2-Oxoglutarate <=> N-Succinyl-2-L-amino-6-oxoheptanedioate + L-Glutamate (R04475, EC 2.6.1.17). Catalysed by acetylornithine/N-succinyldiaminopimelate aminotransferase: argD (BVwin_00970).
7. N-Succinyl-LL-2,6-diaminoheptanedioate => LL-2,6-Diaminoheptanedioate. N-Succinyl-LL-2,6-diaminoheptanedioate + H2O <=> Succinate + LL-2,6-Diaminoheptanedioate (R02734, EC 3.5.1.18). Catalysed by succinyl-diaminopimelate desuccinylase: dapE (BVwin_00460).
8. LL-2,6-Diaminoheptanedioate <=> meso-2,6-Diaminoheptanedioate (R02735, EC 5.1.1.7). Catalysed by diaminopimelate epimerase: dapF (BVwin_15150).
9. meso-2,6-Diaminoheptanedioate => L-Lysine. meso-2,6-Diaminoheptanedioate <=> L-Lysine + CO2 (R00451, EC 4.1.1.20). Catalysed by diaminopimelate decarboxylase: lysA (BVwin_14650).

## Shikimate pathway, phosphoenolpyruvate + erythrose-4P => chorismate (module M00022, complete in this genome)
1. Phosphoenolpyruvate + D-Erythrose 4-phosphate => 2-Dehydro-3-deoxy-D-arabino-heptonate 7-phosphate. Phosphoenolpyruvate + D-Erythrose 4-phosphate + H2O <=> 2-Dehydro-3-deoxy-D-arabino-heptonate 7-phosphate + Orthophosphate (R01826, EC 2.5.1.54). Catalysed by 3-deoxy-7-phosphoheptulonate synthase: BVwin_03970.
2. 2-Dehydro-3-deoxy-D-arabino-heptonate 7-phosphate => 3-Dehydroquinate. 2-Dehydro-3-deoxy-D-arabino-heptonate 7-phosphate <=> 3-Dehydroquinate + Orthophosphate (R03083, EC 4.2.3.4). Catalysed by 3-dehydroquinate synthase: aroB (BVwin_14950).
3. 3-Dehydroquinate => 3-Dehydroshikimate. 3-Dehydroquinate <=> 3-Dehydroshikimate + H2O (R03084, EC 4.2.1.10). Catalysed by 3-dehydroquinate dehydratase II: aroQ (BVwin_01090).
4. 3-Dehydroshikimate => Shikimate. Shikimate + NADP+ <=> 3-Dehydroshikimate + NADPH + H+ (R02413, EC 1.1.1.25). Catalysed by shikimate dehydrogenase: aroE (BVwin_00030).
5. Shikimate => Shikimate 3-phosphate. ATP + Shikimate <=> ADP + Shikimate 3-phosphate (R02412, EC 2.7.1.71). Catalysed by shikimate kinase: aroK (BVwin_14940).
6. Shikimate 3-phosphate => 5-O-(1-Carboxyvinyl)-3-phosphoshikimate. Phosphoenolpyruvate + Shikimate 3-phosphate <=> Orthophosphate + 5-O-(1-Carboxyvinyl)-3-phosphoshikimate (R03460, EC 2.5.1.19). Catalysed by 3-phosphoshikimate 1-carboxyvinyltransferase: aroA (BVwin_00870).
7. 5-O-(1-Carboxyvinyl)-3-phosphoshikimate => Chorismate. 5-O-(1-Carboxyvinyl)-3-phosphoshikimate <=> Chorismate + Orthophosphate (R01714, EC 4.2.3.5). Catalysed by chorismate synthase: aroC (BVwin_03300).

## Glycolysis, core module involving three-carbon compounds (module M00002, complete in this genome)
1. Glycerone phosphate <=> D-Glyceraldehyde 3-phosphate. D-Glyceraldehyde 3-phosphate <=> Glycerone phosphate (R01015, EC 5.3.1.1). Catalysed by triosephosphate isomerase (TIM): tpiA (BVwin_05060).
2. D-Glyceraldehyde 3-phosphate <=> 3-Phospho-D-glyceroyl phosphate. D-Glyceraldehyde 3-phosphate + Orthophosphate + NAD+ <=> 3-Phospho-D-glyceroyl phosphate + NADH + H+ (R01061, EC 1.2.1.12). Catalysed by glyceraldehyde 3-phosphate dehydrogenase (phosphorylating): gapA (BVwin_13620).
3. 3-Phospho-D-glyceroyl phosphate <=> 3-Phospho-D-glycerate. ATP + 3-Phospho-D-glycerate <=> ADP + 3-Phospho-D-glyceroyl phosphate (R01512, EC 2.7.2.3). Catalysed by phosphoglycerate kinase: pgk (BVwin_13610).
4. 3-Phospho-D-glycerate <=> 2-Phospho-D-glycerate. 2-Phospho-D-glycerate <=> 3-Phospho-D-glycerate (R01518, EC 5.4.2.11). Catalysed by 2,3-bisphosphoglycerate-dependent phosphoglycerate mutase: gpmA (BVwin_10700).
5. 2-Phospho-D-glycerate <=> Phosphoenolpyruvate. 2-Phospho-D-glycerate <=> Phosphoenolpyruvate + H2O (R00658, EC 4.2.1.11). Catalysed by enolase 1/2/3: eno (BVwin_05100).
6. Phosphoenolpyruvate => Pyruvate. ATP + Pyruvate <=> ADP + Phosphoenolpyruvate (R00200, EC 2.7.1.40). Catalysed by pyruvate kinase: pyk (BVwin_13680).

## Threonine biosynthesis, aspartate => homoserine => threonine (module M00018, complete in this genome)
1. L-Aspartate => 4-Phospho-L-aspartate. Reaction R00480 (lysC), as in step 1 of module M00016.
2. 4-Phospho-L-aspartate => L-Aspartate 4-semialdehyde. Reaction R02291 (asd), as in step 2 of module M00016.
3. L-Aspartate 4-semialdehyde => L-Homoserine. L-Homoserine + NAD+ <=> L-Aspartate 4-semialdehyde + NADH + H+ (R01773, EC 1.1.1.3). Catalysed by homoserine dehydrogenase: hom (BVwin_08800). Alternatively: L-Homoserine + NADP+ <=> L-Aspartate 4-semialdehyde + NADPH + H+ (R01775, EC 1.1.1.3). Catalysed by homoserine dehydrogenase: hom.
4. L-Homoserine => O-Phospho-L-homoserine. ATP + L-Homoserine <=> ADP + O-Phospho-L-homoserine (R01771, EC 2.7.1.39). Catalysed by homoserine kinase type II: thrB (BVwin_03400).
5. O-Phospho-L-homoserine => L-Threonine. O-Phospho-L-homoserine + H2O <=> L-Threonine + Orthophosphate (R01466, EC 4.2.3.1). Catalysed by threonine synthase: thrC (BVwin_03460).

## Ornithine biosynthesis, glutamate => ornithine (module M00028, complete in this genome)
1. L-Glutamate => N-Acetyl-L-glutamate. Acetyl-CoA + L-Glutamate <=> CoA + N-Acetyl-L-glutamate (R00259, EC 2.3.1.1). Catalysed by glutamate N-acetyltransferase / amino-acid N-acetyltransferase: argJ (BVwin_01810).
2. N-Acetyl-L-glutamate => N-Acetyl-L-glutamate 5-phosphate. ATP + N-Acetyl-L-glutamate <=> ADP + N-Acetyl-L-glutamate 5-phosphate (R02649, EC 2.7.2.8). Catalysed by acetylglutamate kinase: argB (BVwin_00610).
3. N-Acetyl-L-glutamate 5-phosphate => N-Acetyl-L-glutamate 5-semialdehyde. N-Acetyl-L-glutamate 5-semialdehyde + Orthophosphate + NADP+ <=> N-Acetyl-L-glutamate 5-phosphate + NADPH + H+ (R03443, EC 1.2.1.38). Catalysed by N-acetyl-gamma-glutamyl-phosphate reductase: argC (BVwin_08180).
4. N-Acetyl-L-glutamate 5-semialdehyde => N-Acetylornithine. N-Acetylornithine + 2-Oxoglutarate <=> N-Acetyl-L-glutamate 5-semialdehyde + L-Glutamate (R02283, EC 2.6.1.11). Catalysed by acetylornithine/N-succinyldiaminopimelate aminotransferase: argD.
5. N-Acetylornithine => L-Ornithine. N-Acetylornithine + L-Glutamate <=> L-Ornithine + N-Acetyl-L-glutamate (R02282, EC 2.3.1.35). Catalysed by glutamate N-acetyltransferase / amino-acid N-acetyltransferase: argJ.

## Pentose phosphate pathway, non-oxidative phase, fructose-6P => ribose-5P (module M00007, complete in this genome)
1. D-Fructose 6-phosphate + D-Glyceraldehyde 3-phosphate <=> D-Erythrose 4-phosphate + D-Xylulose 5-phosphate (R01067, EC 2.2.1.1). Catalysed by transketolase: tktB (BVwin_13630).
2. D-Erythrose 4-phosphate + D-Fructose 6-phosphate <=> Sedoheptulose 7-phosphate + D-Glyceraldehyde 3-phosphate. Sedoheptulose 7-phosphate + D-Glyceraldehyde 3-phosphate <=> D-Erythrose 4-phosphate + D-Fructose 6-phosphate (R08575, EC 2.2.1.2). Catalysed by transaldolase: talC (BVwin_13920).
3. Sedoheptulose 7-phosphate + D-Glyceraldehyde 3-phosphate <=> D-Ribose 5-phosphate + D-Xylulose 5-phosphate (R01641, EC 2.2.1.1). Catalysed by transketolase: tktB.
4. D-Xylulose 5-phosphate <=> D-Ribulose 5-phosphate. D-Ribulose 5-phosphate <=> D-Xylulose 5-phosphate (R01529, EC 5.1.3.1). Catalysed by ribulose-phosphate 3-epimerase: rpe (BVwin_08500).
5. D-Ribulose 5-phosphate <=> D-Ribose 5-phosphate. D-Ribose 5-phosphate <=> D-Ribulose 5-phosphate (R01056, EC 5.3.1.6). Catalysed by ribose 5-phosphate isomerase A: rpiA (BVwin_03940).

## Citrate cycle, first carbon oxidation, oxaloacetate => 2-oxoglutarate (module M00010, complete in this genome)
1. Oxaloacetate + Acetyl-CoA => Citrate. Citrate + CoA <=> Acetyl-CoA + H2O + Oxaloacetate (R00351, EC 2.3.3.1). Catalysed by citrate synthase: gltA (BVwin_03910).
2. Citrate => Isocitrate. Citrate <=> cis-Aconitate + H2O (R01325, EC 4.2.1.3). Catalysed by aconitate hydratase A / 2-methylisocitrate dehydratase: acnA (BVwin_01040). Then: Isocitrate <=> cis-Aconitate + H2O (R01900, EC 4.2.1.3). Catalysed by aconitate hydratase A / 2-methylisocitrate dehydratase: acnA. Alternatively: Citrate <=> Isocitrate (R01324, EC 4.2.1.3). Catalysed by aconitate hydratase A / 2-methylisocitrate dehydratase: acnA.
3. Isocitrate => 2-Oxoglutarate. Isocitrate + NADP+ <=> Oxalosuccinate + NADPH + H+ (R01899, EC 1.1.1.42). Catalysed by isocitrate dehydrogenase: icdA (BVwin_08810). Then: Oxalosuccinate <=> 2-Oxoglutarate + CO2 (R00268, EC 1.1.1.42). Catalysed by isocitrate dehydrogenase: icdA. Alternatively: Isocitrate + NADP+ <=> 2-Oxoglutarate + CO2 + NADPH + H+ (R00267, EC 1.1.1.42). Catalysed by isocitrate dehydrogenase: icdA.

## Proline biosynthesis, glutamate => proline (module M00015, complete in this genome)
1. L-Glutamate => L-Glutamyl 5-phosphate. ATP + L-Glutamate <=> ADP + L-Glutamyl 5-phosphate (R00239, EC 2.7.2.11). Catalysed by glutamate 5-kinase: proB (BVwin_01380).
2. L-Glutamyl 5-phosphate => L-Glutamate 5-semialdehyde. L-Glutamate 5-semialdehyde + Orthophosphate + NADP+ <=> L-Glutamyl 5-phosphate + NADPH + H+ (R03313, EC 1.2.1.41). Catalysed by glutamate-5-semialdehyde dehydrogenase: proA (BVwin_01390).
3. L-Glutamate 5-semialdehyde => (S)-1-Pyrroline-5-carboxylate. L-Glutamate 5-semialdehyde <=> (S)-1-Pyrroline-5-carboxylate + H2O (R03314). Non-enzymatic.
4. (S)-1-Pyrroline-5-carboxylate => L-Proline. L-Proline + NADP+ <=> (S)-1-Pyrroline-5-carboxylate + NADPH + H+ (R01251, EC 1.5.1.2). Catalysed by pyrroline-5-carboxylate reductase: proC (BVwin_10600).

## Valine/isoleucine biosynthesis, pyruvate => valine / 2-oxobutanoate => isoleucine (module M00019, partly present)
1. Pyruvate => (S)-2-Acetolactate. (S)-2-Acetolactate + CO2 <=> 2 Pyruvate (R00226, EC 2.2.1.6). Catalysed by acetolactate synthase I/II/III large subunit: ilvB (BVwin_06270).
2. (S)-2-Acetolactate <=> 3-Hydroxy-3-methyl-2-oxobutanoic acid (R05071, EC 1.1.1.86). Catalysed by ketol-acid reductoisomerase: ilvC (BVwin_06320).
3. 3-Hydroxy-3-methyl-2-oxobutanoic acid => (R)-2,3-Dihydroxy-3-methylbutanoate. (R)-2,3-Dihydroxy-3-methylbutanoate + NADP+ <=> 3-Hydroxy-3-methyl-2-oxobutanoic acid + NADPH + H+ (R04440, EC 1.1.1.86). Catalysed by ketol-acid reductoisomerase: ilvC.
- Alternative to steps 2-3: (S)-2-Acetolactate => (R)-2,3-Dihydroxy-3-methylbutanoate. (R)-2,3-Dihydroxy-3-methylbutanoate + NADP+ <=> (S)-2-Acetolactate + NADPH + H+ (R04439, EC 1.1.1.86). Catalysed by ketol-acid reductoisomerase: ilvC.
4. (R)-2,3-Dihydroxy-3-methylbutanoate => 3-Methyl-2-oxobutanoic acid. (R)-2,3-Dihydroxy-3-methylbutanoate <=> 3-Methyl-2-oxobutanoic acid + H2O (R04441, EC 4.2.1.9). Catalysed by dihydroxy-acid dehydratase: ilvD (BVwin_00890).
5. 3-Methyl-2-oxobutanoic acid <=> L-Valine. L-Valine + 2-Oxoglutarate <=> 3-Methyl-2-oxobutanoic acid + L-Glutamate (R01214, EC 2.6.1.42). Catalysed by branched-chain amino acid aminotransferase: ilvE (BVwin_08780).
6. New starting compound: 2-Oxobutanoate => (S)-2-Aceto-2-hydroxybutanoate. Pyruvate + 2-Oxobutanoate <=> (S)-2-Aceto-2-hydroxybutanoate + CO2 (R08648, EC 2.2.1.6). Catalysed by acetolactate synthase I/II/III large subunit: ilvB.
7. (S)-2-Aceto-2-hydroxybutanoate <=> (R)-3-Hydroxy-3-methyl-2-oxopentanoate (R05069, EC 1.1.1.86). Catalysed by ketol-acid reductoisomerase: ilvC.
8. (R)-3-Hydroxy-3-methyl-2-oxopentanoate => (R)-2,3-Dihydroxy-3-methylpentanoate. (R)-2,3-Dihydroxy-3-methylpentanoate + NADP+ <=> (R)-3-Hydroxy-3-methyl-2-oxopentanoate + NADPH + H+ (R05068, EC 1.1.1.86). Catalysed by ketol-acid reductoisomerase: ilvC.
9. (R)-2,3-Dihydroxy-3-methylpentanoate => (S)-3-Methyl-2-oxopentanoic acid. (R)-2,3-Dihydroxy-3-methylpentanoate <=> (S)-3-Methyl-2-oxopentanoic acid + H2O (R05070, EC 4.2.1.9). Catalysed by dihydroxy-acid dehydratase: ilvD.
10. (S)-3-Methyl-2-oxopentanoic acid <=> L-Isoleucine. L-Isoleucine + 2-Oxoglutarate <=> (S)-3-Methyl-2-oxopentanoic acid + L-Glutamate (R02199, EC 2.6.1.42). Catalysed by branched-chain amino acid aminotransferase: ilvE.

## Phenylalanine biosynthesis, chorismate => phenylpyruvate => phenylalanine (module M00024, partly present)
1. Chorismate <=> Prephenate (R01715, EC 5.4.99.5). Catalysed by chorismate mutase: tyrA (BVwin_14520).
2. Prephenate => Phenylpyruvate. Prephenate <=> Phenylpyruvate + H2O + CO2 (R01373, EC 4.2.1.51). Catalysed by prephenate dehydratase: pheA (BVwin_02140).
3. Phenylpyruvate => L-Phenylalanine. L-Phenylalanine + 2-Oxoglutarate <=> Phenylpyruvate + L-Glutamate (R00694, EC 2.6.1.1). Catalysed by aspartate aminotransferase: aatA (BVwin_09960).

## Further reactions
- L-Citrulline + L-Aspartate => N-(L-Arginino)succinate. ATP + L-Citrulline + L-Aspartate <=> AMP + Diphosphate + N-(L-Arginino)succinate (R01954, EC 6.3.4.5). Catalysed by argininosuccinate synthase: argG (BVwin_00210).
- L-Threonine => 2-Oxobutanoate. L-Threonine <=> 2-Oxobutanoate + Ammonia (R00996, EC 4.3.1.19). Catalysed by threonine dehydratase: ilvA (BVwin_05730).
- L-Methionine => S-Adenosyl-L-methionine. Orthophosphate + Diphosphate + S-Adenosyl-L-methionine <=> ATP + L-Methionine + H2O (R00177, EC 2.5.1.6). Catalysed by S-adenosylmethionine synthetase: metK (BVwin_02000).
- D-Fructose 1,6-bisphosphate <=> D-Glyceraldehyde 3-phosphate. D-Fructose 1,6-bisphosphate <=> Glycerone phosphate + D-Glyceraldehyde 3-phosphate (R01068, EC 4.1.2.13). Catalysed by fructose-bisphosphate aldolase, class I: fbaB (BVwin_13600).
- 3-Phosphonooxypyruvate <=> O-Phospho-L-serine. O-Phospho-L-serine + 2-Oxoglutarate <=> 3-Phosphonooxypyruvate + L-Glutamate (R04173, EC 2.6.1.52). Catalysed by phosphoserine aminotransferase: serC (BVwin_02760).
- Prephenate => 3-(4-Hydroxyphenyl)pyruvate. Prephenate + NAD+ <=> 3-(4-Hydroxyphenyl)pyruvate + CO2 + NADH + H+ (R01728, EC 1.3.1.12). Catalysed by cyclohexadieny/prephenate dehydrogenase: tyrC (BVwin_14710).
- 3-(4-Hydroxyphenyl)pyruvate => L-Tyrosine. L-Tyrosine + 2-Oxoglutarate <=> 3-(4-Hydroxyphenyl)pyruvate + L-Glutamate (R00734, EC 2.6.1.1). Catalysed by aspartate aminotransferase: aatA.
- L-Arogenate => L-Tyrosine. L-Arogenate + NAD+ <=> L-Tyrosine + CO2 + NADH + H+ (R00732, EC 1.3.1.43). Catalysed by cyclohexadieny/prephenate dehydrogenase: tyrC.
- L-Arogenate => L-Phenylalanine. L-Arogenate <=> L-Phenylalanine + H2O + CO2 (R00691, EC 4.2.1.51). Catalysed by prephenate dehydratase: pheA.
- D-Ribose 5-phosphate => 5-Phospho-alpha-D-ribose 1-diphosphate. ATP + D-Ribose 5-phosphate <=> AMP + 5-Phospho-alpha-D-ribose 1-diphosphate (R01049, EC 2.7.6.1). Catalysed by ribose-phosphate pyrophosphokinase: prsA (BVwin_10130).
- L-Aspartate <=> Oxaloacetate. L-Aspartate + 2-Oxoglutarate <=> Oxaloacetate + L-Glutamate (R00355, EC 2.6.1.1). Catalysed by aspartate aminotransferase: aatA.
- L-Glutamate => L-Glutamine. ATP + L-Glutamate + Ammonia <=> ADP + Orthophosphate + L-Glutamine (R00253, EC 6.3.1.2). Catalysed by glutamine synthetase: glnA1 (BVwin_02860), glnA2 (BVwin_08920).
- Glycine <=> L-Serine. 5,10-Methylenetetrahydrofolate + Glycine + H2O <=> Tetrahydrofolate + L-Serine (R00945, EC 2.1.2.1). Catalysed by glycine hydroxymethyltransferase: glyA (BVwin_08170).
- L-Serine => Pyruvate. L-Serine <=> Pyruvate + Ammonia (R00220, EC 4.3.1.17, 4.3.1.19). Catalysed by L-serine dehydratase: sdaA (BVwin_03660); threonine dehydratase: ilvA.
- (S)-1-Pyrroline-5-carboxylate => L-Proline. L-Proline + NAD+ <=> (S)-1-Pyrroline-5-carboxylate + NADH + H+ (R01248, EC 1.5.1.2). Catalysed by pyrroline-5-carboxylate reductase: proC.
- L-Leucine <=> 4-Methyl-2-oxopentanoate. L-Leucine + 2-Oxoglutarate <=> 4-Methyl-2-oxopentanoate + L-Glutamate (R01090, EC 2.6.1.42). Catalysed by branched-chain amino acid aminotransferase: ilvE.

## Modules complete in this genome
- Shikimate pathway, phosphoenolpyruvate + erythrose-4P => chorismate (M00022)
- Ornithine biosynthesis, glutamate => ornithine (M00028)
- Citrate cycle, first carbon oxidation, oxaloacetate => 2-oxoglutarate (M00010)
- Glycolysis, core module involving three-carbon compounds (M00002)
- PRPP biosynthesis, ribose-5P => PRPP (M00005)
- Pentose phosphate pathway, non-oxidative phase, fructose-6P => ribose-5P (M00007)
- Proline biosynthesis, glutamate => proline (M00015)
- Lysine biosynthesis, succinyl-DAP pathway, aspartate => lysine (M00016)
- Threonine biosynthesis, aspartate => homoserine => threonine (M00018)
